Pathway: Microbial metabolism in diverse environments - Wolbachia endosymbiont of Spodoptera picta
KEGG pathway wes01120
Organism: Wolbachia endosymbiont of Spodoptera picta (Prokaryotes > Bacteria > Alphaproteobacteria > Wolbachia)
Derived from the reference map by orthology, which does not show that the pathway is active here.
Class: Pathway map

[CAM (Crassulacean acid metabolism), light (module M00169, complete in this genome)]
(1) (S)-Malate <=> Pyruvate + CO2. (S)-Malate + NADP+ <=> Pyruvate + CO2 + NADPH + H+ (R00216, EC 1.1.1.40). Catalysed by malate dehydrogenase (oxaloacetate-decarboxylating)(NADP+): JKF54_05310.
(2) Pyruvate <=> Phosphoenolpyruvate. ATP + Pyruvate + Orthophosphate <=> AMP + Phosphoenolpyruvate + Diphosphate (R00206, EC 2.7.9.1). Catalysed by pyruvate, orthophosphate dikinase: JKF54_05285.

[Reductive pentose phosphate cycle (Calvin cycle) (module M00165, partly present)]
(1) CO2 + D-Ribulose 1,5-bisphosphate <=> 3-Phospho-D-glycerate. Reaction R00024. No gene is listed for this step.
(2) 3-Phospho-D-glycerate <=> 3-Phospho-D-glyceroyl phosphate. ATP + 3-Phospho-D-glycerate <=> ADP + 3-Phospho-D-glyceroyl phosphate (R01512, EC 2.7.2.3). Catalysed by phosphoglycerate kinase: JKF54_03515.
(3) 3-Phospho-D-glyceroyl phosphate <=> D-Glyceraldehyde 3-phosphate. D-Glyceraldehyde 3-phosphate + Orthophosphate + NAD+ <=> 3-Phospho-D-glyceroyl phosphate + NADH + H+ (R01061, EC 1.2.1.12). Catalysed by glyceraldehyde 3-phosphate dehydrogenase (phosphorylating): gap (JKF54_06015).
(4) D-Glyceraldehyde 3-phosphate <=> Glycerone phosphate (R01015, EC 5.3.1.1). Catalysed by triosephosphate isomerase (TIM): JKF54_02120.
(5) D-Glyceraldehyde 3-phosphate + Glycerone phosphate <=> D-Fructose 1,6-bisphosphate. D-Fructose 1,6-bisphosphate <=> Glycerone phosphate + D-Glyceraldehyde 3-phosphate (R01068, EC 4.1.2.13). Catalysed by fructose-bisphosphate aldolase, class I: JKF54_04715.
(6) D-Fructose 1,6-bisphosphate <=> D-Fructose 6-phosphate. D-Fructose 1,6-bisphosphate + H2O <=> D-Fructose 6-phosphate + Orthophosphate (R00762, EC 3.1.3.11). Catalysed by fructose-1,6-bisphosphatase II: glpX (JKF54_00825).
(7) D-Fructose 6-phosphate + D-Glyceraldehyde 3-phosphate <=> D-Erythrose 4-phosphate + D-Xylulose 5-phosphate (R01067, EC 2.2.1.1). Catalysed by transketolase: tkt (JKF54_05710).
(8) D-Erythrose 4-phosphate + Glycerone phosphate <=> Sedoheptulose 1,7-bisphosphate. Sedoheptulose 1,7-bisphosphate <=> Glycerone phosphate + D-Erythrose 4-phosphate (R01829, EC 4.1.2.13). Catalysed by fructose-bisphosphate aldolase, class I: JKF54_04715.
(9) From the product of step 7: D-Erythrose 4-phosphate + D-Fructose 6-phosphate <=> Sedoheptulose 7-phosphate + D-Glyceraldehyde 3-phosphate. Sedoheptulose 7-phosphate + D-Glyceraldehyde 3-phosphate <=> D-Erythrose 4-phosphate + D-Fructose 6-phosphate (R08575, EC 2.2.1.2). Catalysed by transaldolase: fsa (JKF54_05080).
(10) From the product of step 8: Sedoheptulose 1,7-bisphosphate <=> Sedoheptulose 7-phosphate. Reaction R01845. No gene is listed for this step.
(11) Sedoheptulose 7-phosphate + D-Glyceraldehyde 3-phosphate <=> D-Ribose 5-phosphate + D-Xylulose 5-phosphate (R01641, EC 2.2.1.1). Catalysed by transketolase: tkt.
(12) D-Ribose 5-phosphate <=> D-Ribulose 5-phosphate. Reaction R01056. No gene is listed for this step.
(13) From the product of step 11: D-Xylulose 5-phosphate <=> D-Ribulose 5-phosphate. D-Ribulose 5-phosphate <=> D-Xylulose 5-phosphate (R01529, EC 5.1.3.1). Catalysed by ribulose-phosphate 3-epimerase: JKF54_03500.
(14) D-Ribulose 5-phosphate <=> D-Ribulose 1,5-bisphosphate. Reaction R01523. No gene is listed for this step.

[Reductive citrate cycle (Arnon-Buchanan cycle) (module M00173, partly present)]
(1) Acetyl-CoA <=> Pyruvate. Reaction R01196 or R10866. No gene is listed for this step.
(2) Pyruvate <=> Phosphoenolpyruvate. Reaction R00206 (JKF54_05285), as in step 2 of module M00169.
(3) Phosphoenolpyruvate <=> Oxaloacetate. Reaction R00345. No gene is listed for this step.
(4) Oxaloacetate <=> (S)-Malate. (S)-Malate + NAD+ <=> Oxaloacetate + NADH + H+ (R00342, EC 1.1.1.37). Catalysed by malate dehydrogenase: mdh (JKF54_04390).
(5) (S)-Malate <=> Fumarate. (S)-Malate <=> Fumarate + H2O (R01082, EC 4.2.1.2). Catalysed by fumarate hydratase, class II: fumC (JKF54_05780).
(6) Fumarate <=> Succinate. Quinone + Succinate <=> Hydroquinone + Fumarate (R02164, EC 1.3.5.1). Catalysed by succinate dehydrogenase flavoprotein subunit: JKF54_02070; succinate dehydrogenase iron-sulfur subunit: JKF54_02340; succinate dehydrogenase cytochrome b subunit: sdhC (JKF54_04650); succinate dehydrogenase membrane anchor subunit: sdhD (JKF54_04655).
(7) Succinate <=> Succinyl-CoA. ATP + Succinate + CoA <=> ADP + Orthophosphate + Succinyl-CoA (R00405, EC 6.2.1.5). Catalysed by succinyl-CoA synthetase alpha subunit: sucD (JKF54_03880); succinyl-CoA synthetase beta subunit: sucC (JKF54_03875).
(8) Succinyl-CoA <=> 2-Oxoglutarate. Reaction R01197. No gene is listed for this step.
(9) 2-Oxoglutarate <=> Isocitrate. Isocitrate + NADP+ <=> 2-Oxoglutarate + CO2 + NADPH + H+ (R00267, EC 1.1.1.42). Catalysed by isocitrate dehydrogenase: icd (JKF54_02170).
(10) Isocitrate <=> cis-Aconitate. Isocitrate <=> cis-Aconitate + H2O (R01900, EC 4.2.1.3). Catalysed by aconitate hydratase: acnA (JKF54_04755).
(11) cis-Aconitate <=> Citrate. Citrate <=> cis-Aconitate + H2O (R01325, EC 4.2.1.3). Catalysed by aconitate hydratase: acnA.
(12) Citrate <=> (3S)-Citryl-CoA. Reaction R01322. No gene is listed for this step.
(13) (3S)-Citryl-CoA <=> Oxaloacetate + Acetyl-CoA. Reaction R00354. No gene is listed for this step.

[Further reactions]
* Propanoyl-CoA <=> (S)-Methylmalonyl-CoA. ATP + Propanoyl-CoA + HCO3- <=> ADP + Orthophosphate + (S)-Methylmalonyl-CoA (R01859, EC 6.4.1.3). Catalysed by propionyl-CoA carboxylase alpha subunit: JKF54_02520; propionyl-CoA carboxylase beta subunit: JKF54_04235.
* Oxaloacetate + Acetyl-CoA <=> Citrate. Citrate + CoA <=> Acetyl-CoA + H2O + Oxaloacetate (R00351, EC 2.3.3.1). Catalysed by citrate synthase: JKF54_03655.
* Isocitrate <=> Oxalosuccinate. Isocitrate + NADP+ <=> Oxalosuccinate + NADPH + H+ (R01899, EC 1.1.1.42). Catalysed by isocitrate dehydrogenase: icd.
* Oxalosuccinate <=> 2-Oxoglutarate. Oxalosuccinate <=> 2-Oxoglutarate + CO2 (R00268, EC 1.1.1.42). Catalysed by isocitrate dehydrogenase: icd.
* Glycine <=> L-Serine. 5,10-Methylenetetrahydrofolate + Glycine + H2O <=> Tetrahydrofolate + L-Serine (R00945, EC 2.1.2.1). Catalysed by glycine hydroxymethyltransferase: JKF54_03520.
* 2-Phospho-D-glycerate <=> Phosphoenolpyruvate. 2-Phospho-D-glycerate <=> Phosphoenolpyruvate + H2O (R00658, EC 4.2.1.11). Catalysed by enolase 1/2/3: eno (JKF54_05825).
* 10-Formyltetrahydrofolate <=> 5,10-Methenyltetrahydrofolate. 5,10-Methenyltetrahydrofolate + H2O <=> 10-Formyltetrahydrofolate + H+ (R01655, EC 3.5.4.9). Catalysed by methylenetetrahydrofolate dehydrogenase (NADP+) / methenyltetrahydrofolate cyclohydrolase: folD (JKF54_03040).
* 5,10-Methenyltetrahydrofolate <=> 5,10-Methylenetetrahydrofolate. 5,10-Methylenetetrahydrofolate + NADP+ <=> 5,10-Methenyltetrahydrofolate + NADPH (R01220, EC 1.5.1.5). Catalysed by methylenetetrahydrofolate dehydrogenase (NADP+) / methenyltetrahydrofolate cyclohydrolase: folD.
* (2R)-3-Sulfolactate <=> 3-Sulfopyruvate. (2R)-3-Sulfolactate + NAD+ <=> 3-Sulfopyruvate + NADH + H+ (R07136, EC 1.1.1.37). Catalysed by malate dehydrogenase: mdh.
* L-Aspartate <=> 4-Phospho-L-aspartate. ATP + L-Aspartate <=> ADP + 4-Phospho-L-aspartate (R00480, EC 2.7.2.4). Catalysed by aspartate kinase: JKF54_04170.
* 4-Phospho-L-aspartate <=> L-Aspartate 4-semialdehyde. L-Aspartate 4-semialdehyde + Orthophosphate + NADP+ <=> 4-Phospho-L-aspartate + NADPH + H+ (R02291, EC 1.2.1.11). Catalysed by aspartate-semialdehyde dehydrogenase: JKF54_02935.
* (Z)-But-2-ene-1,2,3-tricarboxylate <=> (2S,3R)-3-Hydroxybutane-1,2,3-tricarboxylate. (2S,3R)-3-Hydroxybutane-1,2,3-tricarboxylate <=> (Z)-But-2-ene-1,2,3-tricarboxylate + H2O (R04425, EC 4.2.1.99). Catalysed by aconitate hydratase A / 2-methylisocitrate dehydratase: acnA.
* Pyruvate <=> Acetyl-CoA. Pyruvate + CoA + NAD+ <=> Acetyl-CoA + CO2 + NADH + H+ (R00209, EC 1.2.1.104). Catalysed by pyruvate dehydrogenase E1 component subunit alpha: pdhA (JKF54_00750); pyruvate dehydrogenase E1 component subunit beta: JKF54_05605; dihydrolipoyl dehydrogenase: lpdA (JKF54_00735), lpdA (JKF54_04200); pyruvate dehydrogenase E2 component (dihydrolipoyllysine-residue acetyltransferase): JKF54_03200.
* L-Glutamate <=> 2-Oxoglutarate. L-Glutamate + NAD+ + H2O <=> 2-Oxoglutarate + Ammonia + NADH + H+ (R00243, EC 1.4.1.2). Catalysed by glutamate dehydrogenase: JKF54_00110.
* 2-Oxoglutarate <=> Succinyl-CoA. 2-Oxoglutarate + CoA + NAD+ <=> Succinyl-CoA + CO2 + NADH + H+ (R08549, EC 1.2.1.105). Catalysed by 2-oxoglutarate dehydrogenase E1 component: JKF54_01900; dihydrolipoyl dehydrogenase: lpdA; 2-oxoglutarate dehydrogenase E2 component (dihydrolipoamide succinyltransferase): odhB (JKF54_01555).
* L-Glutamate <=> L-Glutamyl-tRNA(Glu). tRNA(Glu) + L-Glutamate + ATP <=> L-Glutamyl-tRNA(Glu) + Diphosphate + AMP (R05578, EC 6.1.1.17). Catalysed by glutamyl-tRNA synthetase: JKF54_02510, JKF54_05975.
* 5-Aminolevulinate <=> Porphobilinogen. 2 5-Aminolevulinate <=> Porphobilinogen + 2 H2O (R00036, EC 4.2.1.24). Catalysed by porphobilinogen synthase: hemB (JKF54_04795).
* Porphobilinogen <=> Hydroxymethylbilane. 4 Porphobilinogen + H2O <=> Hydroxymethylbilane + 4 Ammonia (R00084, EC 2.5.1.61). Catalysed by hydroxymethylbilane synthase: hemC (JKF54_01695).
* Hydroxymethylbilane <=> Uroporphyrinogen III. Hydroxymethylbilane <=> Uroporphyrinogen III + H2O (R03165, EC 4.2.1.75). Catalysed by uroporphyrinogen-III synthase: JKF54_04920.
* D-Ribose 5-phosphate <=> 5-Phospho-alpha-D-ribose 1-diphosphate. ATP + D-Ribose 5-phosphate <=> AMP + 5-Phospho-alpha-D-ribose 1-diphosphate (R01049, EC 2.7.6.1). Catalysed by ribose-phosphate pyrophosphokinase: JKF54_05730.
* L-Serine <=> 5,10-Methylenetetrahydromethanopterin. L-Serine + 5,6,7,8-Tetrahydromethanopterin <=> 5,10-Methylenetetrahydromethanopterin + Glycine + H2O (R09099, EC 2.1.2.1). Catalysed by glycine hydroxymethyltransferase: JKF54_03520.
* 2-Phospho-D-glycerate <=> 3-Phospho-D-glycerate (R01518, EC 5.4.2.12). Catalysed by 2,3-bisphosphoglycerate-independent phosphoglycerate mutase: JKF54_02015.
* 4-Hydroxybenzoate <=> Phenol. 4-Hydroxybenzoate <=> Phenol + CO2 (R01238, EC 4.1.1.61). Catalysed by flavin prenyltransferase: JKF54_03045.
* L-Aspartate 4-semialdehyde <=> (2S,4S)-4-Hydroxy-2,3,4,5-tetrahydrodipicolinate. L-Aspartate 4-semialdehyde + Pyruvate <=> (2S,4S)-4-Hydroxy-2,3,4,5-tetrahydrodipicolinate + H2O (R10147, EC 4.3.3.7). Catalysed by 4-hydroxy-tetrahydrodipicolinate synthase: JKF54_03415.
* Ammonia <=> L-Glutamine. ATP + L-Glutamate + Ammonia <=> ADP + Orthophosphate + L-Glutamine (R00253, EC 6.3.1.2). Catalysed by glutamine synthetase: JKF54_00565.
* UDP-glucose <=> UDP-glucuronate. UDP-glucose + H2O + 2 NAD+ <=> UDP-glucuronate + 2 NADH + 2 H+ (R00286, EC 1.1.1.22). Catalysed by UDPglucose 6-dehydrogenase: JKF54_00015, JKF54_01035.
* D-Fructose 1-phosphate <=> Glycerone phosphate. D-Fructose 1-phosphate <=> Glycerone phosphate + D-Glyceraldehyde (R02568, EC 4.1.2.13). Catalysed by fructose-bisphosphate aldolase, class I: JKF54_04715.
* Pyridoxamine <=> Pyridoxal. Pyridoxamine + H2O + Oxygen <=> Pyridoxal + Ammonia + Hydrogen peroxide (R01710, EC 1.4.3.5). Catalysed by pyridoxamine 5'-phosphate oxidase: pdxH (JKF54_04270).
* Pyridoxine <=> Pyridoxal. Pyridoxine + Oxygen <=> Pyridoxal + Hydrogen peroxide (R01711, EC 1.4.3.5). Catalysed by pyridoxamine 5'-phosphate oxidase: pdxH.
* L-Threonine <=> Glycine. L-Threonine <=> Glycine + Acetaldehyde (R00751, EC 4.1.2.48). Catalysed by threonine aldolase: JKF54_00025, JKF54_00030, JKF54_01045, JKF54_01050.
* N-Succinyl-LL-2,6-diaminoheptanedioate <=> LL-2,6-Diaminoheptanedioate. N-Succinyl-LL-2,6-diaminoheptanedioate + H2O <=> Succinate + LL-2,6-Diaminoheptanedioate (R02734, EC 3.5.1.18). Catalysed by succinyl-diaminopimelate desuccinylase: dapE (JKF54_02765).
* LL-2,6-Diaminoheptanedioate <=> meso-2,6-Diaminoheptanedioate (R02735, EC 5.1.1.7). Catalysed by diaminopimelate epimerase: JKF54_03885.
* 2,3,4,5-Tetrahydrodipicolinate <=> (2S,4S)-4-Hydroxy-2,3,4,5-tetrahydrodipicolinate. 2,3,4,5-Tetrahydrodipicolinate + NAD+ + H2O <=> (2S,4S)-4-Hydroxy-2,3,4,5-tetrahydrodipicolinate + NADH + H+ (R04198, EC 1.17.1.8). Catalysed by 4-hydroxy-tetrahydrodipicolinate reductase: JKF54_00680.
* 2,3,4,5-Tetrahydrodipicolinate <=> (2S,4S)-4-Hydroxy-2,3,4,5-tetrahydrodipicolinate. 2,3,4,5-Tetrahydrodipicolinate + NADP+ + H2O <=> (2S,4S)-4-Hydroxy-2,3,4,5-tetrahydrodipicolinate + NADPH + H+ (R04199, EC 1.17.1.8). Catalysed by 4-hydroxy-tetrahydrodipicolinate reductase: JKF54_00680.
* 2,3,4,5-Tetrahydrodipicolinate <=> N-Succinyl-2-L-amino-6-oxoheptanedioate. Succinyl-CoA + 2,3,4,5-Tetrahydrodipicolinate + H2O <=> CoA + N-Succinyl-2-L-amino-6-oxoheptanedioate (R04365, EC 2.3.1.117). Catalysed by 2,3,4,5-tetrahydropyridine-2,6-dicarboxylate N-succinyltransferase: dapD (JKF54_02080).
* N-Succinyl-LL-2,6-diaminoheptanedioate <=> N-Succinyl-2-L-amino-6-oxoheptanedioate. N-Succinyl-LL-2,6-diaminoheptanedioate + 2-Oxoglutarate <=> N-Succinyl-2-L-amino-6-oxoheptanedioate + L-Glutamate (R04475, EC 2.6.1.17). Catalysed by acetylornithine/N-succinyldiaminopimelate aminotransferase: JKF54_03235.

[Modules complete in this genome]
* CAM (Crassulacean acid metabolism), light (M00169)
